One subsystem of PnecC-FNE-F8_SEED_model (celawson87/reverseEcology), a genome-scale metabolic model of an organism or community that the file does not name: 13 reactions and 10 genes.
The model file names no subsystems; reactions are grouped by the subsystem or pathway that their identifiers have in BiGG, VMH, KEGG or MetaCyc, so a group may be only a fragment of its pathway.

1. GTP 7,8-8,9-dihydrolase, EC 3.5.4.16
   H2O + GTP → Formamidopyrimidine nucleoside triphosphate  (cytosol_0)
   Genes: PnecC-FNE-F8_CDS_2874 or PnecC-FNE-F8_CDS_4542

2. Formamidopyrimidine nucleoside triphosphate 7,8-8,9-dihydrolase, EC 3.5.4.16
   H2O + Formamidopyrimidine nucleoside triphosphate ⇌ H+ + 2,5-Diaminopyrimidine nucleoside triphosphate + Formate  (cytosol_0)
   Genes: PnecC-FNE-F8_CDS_2874 or PnecC-FNE-F8_CDS_4542

3. GTP 7,8-8,9-dihydrolase, EC 6.-.-.-
   2,5-Diaminopyrimidine nucleoside triphosphate ⇌ 2,5-Diamino-6-(5'-triphosphoryl-3',4'-trihydroxy-2'-oxopentyl)- amino-4-oxopyrimidine  (cytosol_0)
   Genes: PnecC-FNE-F8_CDS_2874 or PnecC-FNE-F8_CDS_4542

4. 2-Amino-4-hydroxy-6-(erythro-1,2,3-trihydroxypropyl), EC 3.5.4.16
   2,5-Diamino-6-(5'-triphosphoryl-3',4'-trihydroxy-2'-oxopentyl)- amino-4-oxopyrimidine → H2O + 7,8-Dihydroneopterin 3'-triphosphate  (cytosol_0)
   Genes: PnecC-FNE-F8_CDS_2874 or PnecC-FNE-F8_CDS_4542

5. 2-Amino-4-hydroxy-6-(erythro-1,2,3-trihydroxypropyl), EC 3.1.3.1
   3 H2O + 7,8-Dihydroneopterin 3'-triphosphate → 3 H+ + 3 Phosphate + Dihydroneopterin  (cytosol_0)
   Genes: PnecC-FNE-F8_CDS_2931 or PnecC-FNE-F8_CDS_3231

6. 2-Amino-4-hydroxy-6-(D-erythro-1,2,3-trihydroxypropyl)-7,8-, EC 4.1.2.25
   Dihydroneopterin ⇌ 6-hydroxymethyl dihydropterin + Glycolaldehyde  (cytosol_0)
   Genes: PnecC-FNE-F8_CDS_4217

7. 2-Amino-4-hydroxy-6-hydroxymethyl-7,8-dihydropteridine:4-, EC 2.5.1.15
   6-hydroxymethyl dihydropterin + ABEE ⇌ Dihydropteroate + H2O  (cytosol_0)
   Genes: PnecC-FNE-F8_CDS_3244

8. 7,8-dihydropteroate:L-glutamate ligase (ADP-forming), EC 6.3.2.17
   Dihydropteroate + ATP + L-Glutamate → H+ + Dihydrofolate + Phosphate + ADP  (cytosol_0)
   Genes: PnecC-FNE-F8_CDS_47 and PnecC-FNE-F8_CDS_47

9. ATP:2-amino-4-hydroxy-6-hydroxymethyl-7,8-dihydropteridine, EC 2.7.6.3
   6-hydroxymethyl dihydropterin + ATP ⇌ AMP + 2-Amino-4-hydroxy-6-hydroxymethyl-7-8-dihydropteridinediphosphate  (cytosol_0)
   Genes: PnecC-FNE-F8_CDS_4603

10. 2-Amino-4-hydroxy-6-hydroxymethyl-7,8-dihydropteridine-, EC 2.5.1.15
   2-Amino-4-hydroxy-6-hydroxymethyl-7-8-dihydropteridinediphosphate + ABEE → Dihydropteroate + PPi  (cytosol_0)
   Genes: PnecC-FNE-F8_CDS_3244

11. chorismate:L-glutamine aminotransferase, EC 2.6.1.85
   L-Glutamine + Chorismate ⇌ ADC + L-Glutamate  (cytosol_0)
   Genes: PnecC-FNE-F8_CDS_2492 or PnecC-FNE-F8_CDS_3066 or PnecC-FNE-F8_CDS_3066

12. Tetrahydrofolate:L-glutamate gamma-ligase (ADP-forming), EC 6.3.2.17
   ATP + Tetrahydrofolate + L-Glutamate → H+ + Phosphate + THF-L-glutamate + ADP  (cytosol_0)
   Genes: PnecC-FNE-F8_CDS_47 and PnecC-FNE-F8_CDS_47

13. 4-amino-4-deoxychorismate pyruvate-lyase, EC 4.1.3.38
   ADC → H+ + Pyruvate + ABEE  (cytosol_0)
   Genes: PnecC-FNE-F8_CDS_2492

Genes: PnecC-FNE-F8_CDS_2874, PnecC-FNE-F8_CDS_4542, PnecC-FNE-F8_CDS_2492, PnecC-FNE-F8_CDS_47, PnecC-FNE-F8_CDS_3244, PnecC-FNE-F8_CDS_4217, PnecC-FNE-F8_CDS_4603, PnecC-FNE-F8_CDS_3066, PnecC-FNE-F8_CDS_2931, PnecC-FNE-F8_CDS_3231

Subsystem: Folate biosynthesis